Nicotinate and nicotinamide metabolism in Fannyhessea vaginae
Subsystem of 82135.84 (emmamglass/bacterialvaginosis_interactions), a genome-scale metabolic model of Fannyhessea vaginae. It holds 13 reactions and 12 genes.
The model file names no subsystems; reactions are grouped by the subsystem or pathway that their identifiers have in BiGG, VMH, KEGG or MetaCyc, so a group may be only a fragment of its pathway.
Gene identifiers with a prefix, such as panp:PSNIH2_02360, appear to be sequence matches in KEGG and can belong to other species.

- H2O + NAD => AMP + 2 H+ + Nicotinamide ribonucleotide in the cytosol. NAD diphosphatase (EC 3.6.1.22, 3.6.1.9), encoded by panp:PSNIH2_02360.
- Nicotinamide ribonucleotide + ATP <=> PPi + NAD in the cytosol. Atp:Nicotinamide-Nucleotide Adenylyltransferase, Nucleus (EC 2.7.7.1, 2.7.7.18), encoded by apv:Apar_0684 or vbc:C5Q97_19795 or bfi:CIY_18840.
- H2O + Nicotinamide ribonucleotide <=> NH3 + Nicotinate ribonucleotide in the cytosol. Nicotinamide-D-ribonucleotide amidohydrolase (EC 3.5.1.42), encoded by apv:Apar_0781.
- Nicotinate ribonucleotide + ATP => Deamido-NAD + PPi in the cytosol. Atp:Nicotinamide-Nucleotide Adenylyltransferase, Nucleus (EC 2.7.7.1, 2.7.7.18), encoded by apv:Apar_0684 or vbc:C5Q97_19795 or bfi:CIY_18840.
- H2O + Deamido-NAD <=> AMP + 2 H+ + Nicotinate ribonucleotide in the cytosol. Deamino-NAD+ nucleotidohydrolase (EC 3.6.1.22, 3.6.1.9), encoded by panp:PSNIH2_02360.
- PPi + Nicotinate ribonucleotide <=> Niacin + PRPP in the cytosol. Nicotinate Phosphoribosyltransferase (EC 2.4.2.11), encoded by ols:Olsu_0748.
- Quinolinate + H+ + PRPP => CO2 + PPi + Nicotinate ribonucleotide in the cytosol. Nicotinate-Nucleotide:Pyrophosphate Phosphoribosyltransferase (Carboxylating) (EC 2.4.2.19), no gene assigned.
- H2O + Nicotinate ribonucleotide => Nicotinate D-ribonucleoside + Phosphate in the cytosol. Nicotinate D-ribonucleotide phosphohydrolase (EC 3.1.3.5), encoded by gpa:GPA_27650.
- H2O + Nicotinamide <=> NH3 + Niacin in the cytosol. Nicotinamidase (EC 3.5.1.19, 3.5.1.4), encoded by tep:TepRe1_1603.
- H2O + ATP + L-Glutamine + Deamido-NAD => NAD + PPi + AMP + L-Glutamate + 2 H+ in the cytosol. Nad(+) Synthase (Glutamine-Hydrolysing) (EC 6.3.5.1), encoded by ols:Olsu_0702 or ols:Olsu_0182.
- H2O + Nicotinamide ribonucleotide <=> Phosphate + N-Ribosylnicotinamide in the cytosol. Nicotinamide ribonucleotide phosphohydrolase (EC 3.1.3.5), encoded by gpa:GPA_27650.
- N-Ribosylnicotinamide + H2O => Nicotinamide + beta-D-Ribofuranose + H+ in the cytosol. N-ribosylnicotinamide ribohydrolase (EC 3.2.2.-, 3.2.2.1), encoded by ppe:PEPE_0161.
- ATP + NAD <=> NADP + ADP + H+ in the cytosol. Rxnbwi-19.X (EC 2.7.1.23), encoded by ols:Olsu_1110.

Genes: apv:Apar_0684, vbc:C5Q97_19795, bfi:CIY_18840, panp:PSNIH2_02360, ols:Olsu_0702, ols:Olsu_0182, ols:Olsu_1110, ols:Olsu_0748, ppe:PEPE_0161, tep:TepRe1_1603, apv:Apar_0781, gpa:GPA_27650